Longilinea_sp (FreilichLab/Supplementary_methanogenesis): Sphingolipid metabolism
Organism: an organism or community that the file does not name
3 reactions and 9 genes.
The model file names no subsystems; reactions are grouped by the subsystem or pathway that their identifiers have in BiGG, VMH, KEGG or MetaCyc, so a group may be only a fragment of its pathway.

1. beta-D-Galactosyl-1,4-beta-D-glucosylceramide galactohydrolase, EC 3.2.1.23
   LacCer + H2O ⇌ beta D-Galactose + Glucocerebroside  (cytosol_0)
   Genes: fig_6666666_929602_peg_1378 or fig_6666666_929602_peg_1024 or fig_6666666_929602_peg_899

2. beta-D-Galactosyl-1,4-beta-D-glucosylceramide galactohydrolase, EC 3.2.1.23
   LacCer + H2O ⇌ Glucocerebroside + Galactose  (cytosol_0)
   Genes: fig_6666666_929602_peg_1378 or fig_6666666_929602_peg_1024 or fig_6666666_929602_peg_899

3. Acylneuraminyl hydrolase, EC 3.2.1.18
   Neu5Ac + Cerebroside ⇌ GM4 + H2O  (cytosol_0)
   Genes: fig_6666666_929602_peg_1940 or fig_6666666_929602_peg_1780 or fig_6666666_929602_peg_1939 or fig_6666666_929602_peg_1709 or fig_6666666_929602_peg_1769 or fig_6666666_929602_peg_2701